One subsystem of AGORA2 Klebsiella pneumoniae subsp pneumoniae ST258 K26BO, a genome-scale metabolic model of Klebsiella pneumoniae subsp pneumoniae ST258 K26BO, version 2.01: 18 reactions and 26 genes.
Reactions are grouped by the subsystem they have in other AGORA2 strains.

- Muconolactone ⇌ 5-Oxo-4,5-dihydrofuran-2-acetate in the cytoplasm. 2-Oxo-2,5-dihydrofuran-5-acetate delta3-delat2-isomerase (EC 5.3.3.4), encoded by BN426_RS15895. MetaNetX MNXR3657.
- 5-Oxo-4,5-dihydrofuran-2-acetate + H2O → 3-Oxoadipate + H+ in the cytoplasm. 3-oxoadipate enol-lactone hydrolase (EC 3.1.1.24), encoded by BN426_RS25155. MetaNetX MNXR4008.
- 2-Hydroxymuconate ⇌ 4-Oxalocrotonate in the cytoplasm. 4-oxalocrotonate tautomerase (EC 5.3.2.6), encoded by BN426_RS07225. MetaNetX MNXR59574.
- Protocatechuate + O2 → 3-Carboxy-cis,cis-muconate + 2 H+ in the cytoplasm. protocatechuate 3,4-dioxygenase (EC 1.13.11.3), encoded by BN426_RS11945 or BN426_RS11950. MetaNetX MNXR4119.
- 2-Carboxy-2,5-dihydro-5-oxofuran-2-acetate ⇌ 3-Carboxy-cis,cis-muconate + H+ in the cytoplasm. 2-Carboxy-2,5-dihydro-5-oxofuran-2-acetate lyase (decyclizing) (EC 5.5.1.2), encoded by WP_004225087.1 or BN426_RS25160. MetaNetX MNXR3655.
- benzoate + H+ + NADH + O2 → cis-1,2-dihydroxycyclohexa-3,5-diene-1-carboxylate + NAD+ in the cytoplasm. benzoate 1,2-dioxygenase (EC 1.14.12.10), encoded by BN426_RS15910 or BN426_RS15905 or WP_004151769.1. MetaNetX MNXR986.
- cis-1,2-dihydroxycyclohexa-3,5-diene-1-carboxylate + NAD+ → Catechol + CO2 + H+ + NADH in the cytoplasm. 1,2-dihydrodihydroxybenzoate dehydrogenase (EC 1.3.1.25), encoded by BN426_RS15920 or WP_002893888.1. MetaNetX MNXR989.
- Catechol + O2 → cis,cis-Muconate + H+ in the cytoplasm. catechol 1,2-dioxygenase (EC 1.13.11.1), encoded by WP_002906469.1 or BN426_RS15900 or BN426_RS15900 or WP_002906469.1. MetaNetX MNXR1048.
- cis,cis-Muconate + H+ ⇌ mucolactone in the cytoplasm. muconate cycloisomerase (EC 5.5.1.1), encoded by WP_004151233.1 or BN426_RS15890. MetaNetX MNXR3656.
- benzoate + H+ + NADPH + O2 → cis-1,2-dihydroxycyclohexa-3,5-diene-1-carboxylate + NADP+ in the cytoplasm. Benzoate 1,2-dioxygenase, NADP (EC 1.14.12.10), encoded by BN426_RS15910 or BN426_RS15905 or WP_004151769.1. MetaNetX MNXR16233.
- H+ + NADH + O2 + Toluate → cis-1,2-Dihydroxy-4-methylcyclohexa-3,5-diene-1-carboxylate + NAD+ in the cytoplasm. benzoate 1,2-dioxygenase, encoded by BN426_RS20620.
- Benzoylformate + H+ ⇌ Benzaldehyde + CO2 in the cytoplasm. benzoylformate carboxy-lyase, encoded by BN426_RS08745 or BN426_RS20610.
- benzoate + H+ + NADH + O2 → 1,2-Dihydroxycyclohexa-3,5-diene-1-carboxylate + NAD+ in the cytoplasm. benzoate,NADH:oxygen oxidoreductase (1,2-hydroxylating), encoded by WP_004151769.1.
- H+ + m-toluate + NADH + O2 → 1,6-Dihydroxy-5-methylcyclohexa-2,4-dienecarboxylate + NAD+ in the cytoplasm. benzoate 1,2-dioxygenase, encoded by BN426_RS20620.
- 2-Carboxy-2,5-dihydro-5-oxofuran-2-acetate + H+ → 5-Oxo-4,5-dihydrofuran-2-acetate + CO2 in the cytoplasm. 4-carboxymuconolactone decarboxylase (EC 4.1.1.44), encoded by BN426_RS25150 or WP_002882947.1 or BN426_RS05350 or BN426_RS05980 or WP_002916291.1 or WP_004143067.1 or BN426_RS06155. MetaNetX MNXR228.
- 3-Chlorocatechol + O2 ⇌ 2-Chloro-cis,cis-muconate + 2 H+ in the cytoplasm. catechol:oxygen 1,2-oxidoreductase, encoded by WP_002906469.1 or BN426_RS15900.
- O2 + 3,4,6-Trichlorocatechol ⇌ 2 H+ + 2,3,5-Trichloro-cis,cis-muconate in the cytoplasm. catechol:oxygen 1,2-oxidoreductase, encoded by BN426_RS15900 or WP_002906469.1.
- 4-Chlorocatechol + O2 ⇌ 3-Chloro-cis,cis-muconate + 2 H+ in the cytoplasm. catechol 1,2-dioxygenase, encoded by WP_002906469.1 or BN426_RS15900.

Genes: BN426_RS15895, BN426_RS07225, BN426_RS11945, BN426_RS11950, BN426_RS15910, BN426_RS15905, WP_004151769.1, BN426_RS15920, WP_002893888.1, BN426_RS20620, BN426_RS08745, BN426_RS20610, WP_002906469.1, BN426_RS15900, BN426_RS25150, WP_002882947.1, BN426_RS05350, BN426_RS05980, WP_002916291.1, WP_004143067.1, BN426_RS06155, WP_004151233.1, BN426_RS15890, BN426_RS25155, WP_004225087.1, BN426_RS25160

Subsystem: Benzoate degradation